Vitamin B6 metabolism in Serratia sp. AS13
Subsystem of Path2Models BMID000000142386, a genome-scale metabolic model of Serratia sp. AS13. It holds 17 reactions and 9 genes.
The model assigns no subsystems; reactions are grouped by the KEGG pathway of their KEGG reaction, so a group may be only a fragment of its pathway. Arrows are two-way because the pipeline did not curate directions.

1. Pyridoxamine-5'-phosphate:oxygen oxidoreductase (deaminating) (MNXR4532_i), EC 1.4.3.5
   H2O + pyridoxamine 5'-phosphate(1-) + dioxygen <=> NH4(+) + pyridoxal 5'-phosphate + hydrogen peroxide  (intracellular)
   Genes: SerAS13_2160

2. Pyridoxamine:oxygen oxidoreductase (deaminating) (MNXR14875_i), EC 1.4.3.5
   H2O + dioxygen + pyridoxaminium(1+) <=> NH4(+) + hydrogen peroxide + pyridoxal  (intracellular)
   Genes: SerAS13_2160

3. ATP:pyridoxal 5'-phosphotransferase (MNXR4538_i), EC 2.7.1.35
   H(+) + pyridoxal 5'-phosphate + ADP <=> ATP + pyridoxal  (intracellular)
   Genes: SerAS13_2162 or SerAS13_2572

4. Pyridoxine:oxygen oxidoreductase (deaminating) (MNXR4540_i), EC 1.1.3.12, 1.4.3.5
   dioxygen + pyridoxine <=> hydrogen peroxide + pyridoxal  (intracellular)
   Genes: SerAS13_2160

5. Pyridoxine:NADP+ 4-oxidoreductase (MNXR6914_i), EC 1.1.1.65
   H(+) + pyridoxal + NADPH <=> pyridoxine + NADP(+)  (intracellular)
   Genes: SerAS13_2160

6. ATP:pyridoxine 5'-phosphotransferase (MNXR4539_i), EC 2.7.1.-, 2.7.1.35
   H(+) + pyridoxine 5'-phosphate(2-) + ADP <=> ATP + pyridoxine  (intracellular)
   Genes: SerAS13_2162 or SerAS13_2572

7. pyridoxine-5'-phosphate phosphohydrolase (MNXR4141_i), EC 3.1.3.74
   H2O + pyridoxine 5'-phosphate(2-) <=> pyridoxine + phosphate  (intracellular)
   Genes: SerAS13_2162 or SerAS13_2572

8. pyridoxal-5'-phosphate phosphohydrolase (MNXR4543_i), EC 3.1.3.74
   pyridoxal + phosphate <=> pyridoxal 5'-phosphate + H2O  (intracellular)
   Genes: SerAS13_2162 or SerAS13_2572

9. Pyridoxine 5-phosphate:oxygen oxidoreductase (MNXR4138_i), EC 1.4.3.5
   dioxygen + pyridoxine 5'-phosphate(2-) <=> pyridoxal 5'-phosphate + hydrogen peroxide  (intracellular)
   Genes: SerAS13_2160

10. ATP:pyridoxal 5'-phosphotransferase (MNXR4534_i), EC 2.7.1.35
   H(+) + pyridoxamine 5'-phosphate(1-) + ADP <=> ATP + pyridoxaminium(1+)  (intracellular)
   Genes: SerAS13_2162 or SerAS13_2572

11. pyridoxamine-5'-phosphate phosphohydrolase (MNXR3064_i), EC 3.1.3.74
   H2O + pyridoxamine 5'-phosphate(1-) <=> pyridoxaminium(1+) + phosphate  (intracellular)
   Genes: SerAS13_2162 or SerAS13_2572

12. pyridoxine 5'-phosphate synthase (MNXR8716_i), EC 2.6.99.2
   H(+) + 2 H2O + pyridoxine 5'-phosphate(2-) + phosphate <=> 3-ammonio-2-oxopropyl phosphate(1-) + 1-deoxy-D-xylulose 5-phosphate(2-)  (intracellular)
   Genes: SerAS13_3858

13. O-Phospho-4-hydroxy-L-threonine phospho-lyase (adding water) (MNXR239_i), EC 4.2.3.1
   H2O + 4-(phosphonooxy)-L-threonine <=> 4-hydroxy-L-threonine + phosphate  (intracellular)
   Genes: SerAS13_0625

14. NAD-dependent threonine 4-phosphate dehydrogenase (MNXR56517_i), EC 1.1.1.262
   2 H(+) + NADH(2-) + (2S)-2-amino-3-oxo-4-(phosphonatooxy)butanoate <=> 4-(phosphonooxy)-L-threonine + NAD(+)  (intracellular)
   Genes: SerAS13_0659

15. 4-phospho-D-erythronate:NAD+ 2-oxidoreductase (MNXR4160_i), EC 1.1.1.290
   H(+) + NADH(2-) + (R)-3-hydroxy-2-oxo-4-(phosphonatoooxy)butanoate <=> 4-O-phosphonato-D-erythronate(3-) + NAD(+)  (intracellular)
   Genes: SerAS13_3536

16. D-erythrose 4-phosphate:NAD+ oxidoreductase (MNXR1822_i), EC 1.2.1.72
   H2O + D-erythrose 4-phosphate(2-) + NAD(+) <=> 2 H(+) + NADH(2-) + 4-O-phosphonato-D-erythronate(3-)  (intracellular)
   Genes: SerAS13_4154

17. O-Phospho-4-hydroxy-L-threonine:2-oxoglutarate aminotransferase (MNXR32039_i), EC 2.6.1.52
   2-oxoglutarate + 4-(phosphonooxy)-L-threonine <=> (R)-3-hydroxy-2-oxo-4-(phosphonatoooxy)butanoate + L-glutamate  (intracellular)
   Genes: SerAS13_1678